One subsystem of 431947.7 (emmamglass/Bacterial_Pathogens_GENRE_Database), a genome-scale metabolic model of Porphyromonas gingivalis ATCC 33277: 17 reactions and 12 genes.
The model file names no subsystems; reactions are grouped by the subsystem or pathway that their identifiers have in BiGG, VMH, KEGG or MetaCyc, so a group may be only a fragment of its pathway.
Identifiers like nmx:NMA510612_0442 are KEGG genes, often of other species, which seem to stand in for this genome's matching genes.

1. R05614, EC 2.1.1.64
   2-Octaprenyl-3-methyl-5-hydroxy-6-methoxy-1,4-benzoquinone + S-Adenosyl-L-methionine ⇌ Ubiquinone-8 + S-Adenosyl-homocysteine + 3 H+  (cytosol)
   Genes: nmx:NMA510612_0442

2. S-Adenosyl-L-Methionine:3-(All-Trans-Octaprenyl)Benzene-1,2-Diol 2-O-Methyltransferase, EC 2.1.1.222
   2-Octaprenyl-6-hydroxyphenol + S-Adenosyl-L-methionine ⇌ 2-Octaprenyl-6-methoxyphenol + S-Adenosyl-homocysteine + H+  (cytosol)
   Genes: nmx:NMA510612_0442

3. S-Adenosyl-L-Methionine:3-Polyprenylcatechol 1-O-Methyltransferase;, EC 2.1.1.-, 2.1.1.222
   3-Polyprenylcatechol + S-Adenosyl-L-methionine ⇌ 2-Polyprenyl-6-methoxyphenol + S-Adenosyl-homocysteine + H+  (cytosol)
   Genes: nmx:NMA510612_0442

4. R08781, EC 2.1.1.114, 2.1.1.64
   2-Polyprenyl-3-methyl-5-hydroxy-6-methoxy-1,4-benzoquinone + S-Adenosyl-L-methionine ⇌ Q + S-Adenosyl-homocysteine  (cytosol)
   Genes: nmx:NMA510612_0442

5. R08774, EC 2.1.1.201
   2-Polyprenyl-6-methoxy-1,4-benzoquinone + S-Adenosyl-L-methionine ⇌ 2-Polyprenyl-3-methyl-6-methoxy-1,4-benzoquinone + S-Adenosyl-homocysteine + H+  (cytosol)
   Genes: pgn:PGN_0975 or pcre:NCTC12858_00265

6. S-Adenosyl-L-Methione:Demethylmenaquinone Methyltransferase, EC 2.1.1.163
   S-Adenosyl-L-methionine + 2dmmq7 ⇌ S-Adenosyl-homocysteine + H+ + mql7  (cytosol)
   Genes: pgn:PGN_0975 or pcre:NCTC12858_00265

7. S-adenosyl-L-methione:demethylmenaquinol methyltransferase, EC 2.1.1.163
   Demethylmenaquinol + S-Adenosyl-L-methionine ⇌ S-Adenosyl-homocysteine + H+ + Menaquinol  (cytosol)
   Genes: pgn:PGN_0975 or pcre:NCTC12858_00265

8. Nadh:Menaquinone Oxidoreductase, EC 1.6.5.2
   mql7 + NADH + H+ ⇌ Menaquinol + NAD  (cytosol)
   Genes: cvi:CV_0290 or dwd:DSCW_49790

9. 1,4-dihydroxy-2-naphthoyl-CoA hydrolase, EC 3.1.2.28
   1,4-Dihydroxy-2-naphthoyl-CoA + H2O → 1-4-Dihydroxy-2-naphthoate + CoA + H+  (cytosol)
   Genes: pet:PEIBARAKI_6760

10. rxn04673, EC 2.5.1.-
   Phytyl diphosphate + 1-4-Dihydroxy-2-naphthoate → Demethylphylloquinone + CO2 + PPi + 2 H+  (cytosol)
   Genes: pgn:PGN_1273 or pgn:PGN_0101

11. rxn04674, EC 2.1.1.163
   S-Adenosyl-L-methionine + Demethylphylloquinone → S-Adenosyl-homocysteine + H+ + Vitamin K1  (cytosol)
   Genes: pgn:PGN_0975 or pcre:NCTC12858_00265

12. Nadh:Phylloquinone Oxidoreductase, EC 1.6.5.2
   Vitamin K1 + AH2 ⇌ Phytonadiol + A  (cytosol)
   Genes: cvi:CV_0290 or dwd:DSCW_49790

13. rxn03397_c, EC 2.1.1.201
   2-Octaprenyl-6-methoxy-1,4-benzoquinone + S-Adenosyl-L-methionine → 2-Octaprenyl-3-methyl-6-methoxy-1,4-benzoquinone + S-Adenosyl-homocysteine + H+  (cytosol)
   Genes: pgn:PGN_0975 or pcre:NCTC12858_00265

14. Tyrosine Transaminase, EC 2.6.1.1, 2.6.1.5, 2.6.1.57
   2-Oxoglutarate + L-Tyrosine ⇌ p-hydroxyphenylpyruvate + L-Glutamate  (cytosol)
   Genes: metz:METMT2_0222 or mdv:C5Q96_00430

15. 4-Hydroxybenzoyl-CoA hydrolase, EC 3.1.2.23
   4-Hydroxybenzoyl-CoA + H2O → CoA + H+ + 4-Hydroxybenzoate  (cytosol)
   Genes: ceb:B0D95_01235

16. All-Trans-Octaprenyl-Diphosphate:4-Hydroxybenzoate 3-Octaprenyltransferase, EC 2.5.1.-, 2.5.1.39
   4-Hydroxybenzoate + Farnesylfarnesylgeraniol → 3-Octaprenyl-4-hydroxybenzoate + PPi + H+  (cytosol)
   Genes: raf:RAF_ORF0954

17. Polyisopentenylpyrolinate:4-hydroxybenzoate nonaprenyltransferase, EC 2.5.1.-, 2.5.1.39
   Polyprenyl diphosphate + 4-Hydroxybenzoate ⇌ 4-Hydroxy-3-polyprenylbenzoate + PPi + H+  (cytosol)
   Genes: raf:RAF_ORF0954

Subsystem: Ubiquinone and other terpenoid-quinone biosynthesis